tRNA charging in an organism or community that the file does not name
Subsystem of E. coli iJR904 (bioasp/meneco-pp), a genome-scale metabolic model of an organism or community that the file does not name. It holds 18 reactions.
The model file names no subsystems; reactions are grouped by the subsystem or pathway that their identifiers have in BiGG, VMH, KEGG or MetaCyc, so a group may be only a fragment of its pathway.

- ala-L + ATP C10H12N5O13P3 + TRNA(Ala) -> Diphosphate + AMP C10H12N5O7P + L-Alanyl-tRNA(Ala) in the cytosol. Alanyl-tRNA synthetase (EC 6.1.1.7), no gene assigned.
- arg-L + ATP C10H12N5O13P3 + TRNA(Arg) -> L-Arginyl-tRNA(Arg) + Diphosphate + AMP C10H12N5O7P in the cytosol. Arginyl-tRNA synthetase (EC 6.1.1.19), no gene assigned.
- asn-L + ATP C10H12N5O13P3 + TRNA Asn C10H17O10PR2 -> L-Asparaginyl-tRNA(Asn) + Diphosphate + AMP C10H12N5O7P in the cytosol. Asparaginyl-tRNA synthetase (EC 6.1.1.22), no gene assigned.
- asp-L + ATP C10H12N5O13P3 + TRNA(Asp) -> L-Aspartyl-tRNA(Asp) + Diphosphate + AMP C10H12N5O7P in the cytosol. Aspartyl-tRNA synthetase (EC 6.1.1.12, 6.1.1.23), no gene assigned.
- ATP C10H12N5O13P3 + cys-L + TRNA(Cys) -> Diphosphate + AMP C10H12N5O7P + L-Cysteinyl-tRNA(Cys) in the cytosol. Cysteinyl-tRNA synthetase (EC 6.1.1.15, 6.1.1.16), no gene assigned.
- ATP C10H12N5O13P3 + ile-L + TRNA(Ile) -> Diphosphate + AMP C10H12N5O7P + L-Isoleucyl-tRNA(Ile) in the cytosol. Isoleucyl-tRNA synthetase (EC 6.1.1.5), no gene assigned.
- ATP C10H12N5O13P3 + leu-L + TRNA(Leu) -> Diphosphate + L-Leucyl-tRNA(Leu) + AMP C10H12N5O7P in the cytosol. Leucyl-tRNA synthetase (EC 6.1.1.4), no gene assigned.
- ATP C10H12N5O13P3 + lys-L + TRNA(Lys) -> L-Lysine-tRNA (Lys) + Diphosphate + AMP C10H12N5O7P in the cytosol. Lysyl-tRNA synthetase (EC 6.1.1.6), no gene assigned.
- ATP C10H12N5O13P3 + met-L + TRNA(Met) -> L-Methionyl-tRNA (Met) + Diphosphate + AMP C10H12N5O7P in the cytosol. Methionyl-tRNA synthetase (EC 6.1.1.10), no gene assigned.
- 10-Formyltetrahydrofolate + L-Methionyl-tRNA (Met) -> H+ + N-Formylmethionyl-tRNA + 5,6,7,8-Tetrahydrofolate in the cytosol. Methionyl-tRNA formyltransferase (EC 2.1.2.9), no gene assigned.
- ATP C10H12N5O13P3 + phe-L + TRNA(Phe) -> L-Phenylalanyl-tRNA(Phe) + Diphosphate + AMP C10H12N5O7P in the cytosol. Phenylalanyl-tRNA synthetase (EC 6.1.1.20), no gene assigned.
- ATP C10H12N5O13P3 + pro-L + TRNA(Pro) -> L-Prolyl-tRNA(Pro) + Diphosphate + AMP C10H12N5O7P in the cytosol. Prolyl-tRNA synthetase (EC 6.1.1.15), no gene assigned.
- ATP C10H12N5O13P3 + ser-L + TRNA(Ser) -> L-Seryl-tRNA(Ser) + Diphosphate + AMP C10H12N5O7P in the cytosol. Seryl-tRNA synthetase (EC 6.1.1.11), no gene assigned.
- ATP C10H12N5O13P3 + ser-L + TRNA(SeCys) -> sertrna(sec) + Diphosphate + AMP C10H12N5O7P in the cytosol. Seryl-tRNA synthetase (selenocystein) (EC 6.1.1.11), no gene assigned.
- Selenophosphate + sertrna(sec) -> H+ + L-Selenocysteinyl-tRNA(Sec) + Phosphate in the cytosol. Selenocysteine synthase (EC 2.9.1.1), no gene assigned.
- ATP C10H12N5O13P3 + thr-L + TRNA(Thr) -> L-Threonyl-tRNA(Thr) + Diphosphate + AMP C10H12N5O7P in the cytosol. Threonyl-tRNA synthetase (EC 6.1.1.3), no gene assigned.
- ATP C10H12N5O13P3 + TRNA(Trp) + trp-L -> L-Tryptophanyl-tRNA(Trp) + Diphosphate + AMP C10H12N5O7P in the cytosol. Tryptophanyl-tRNA synthetase (EC 6.1.1.2), no gene assigned.
- ATP C10H12N5O13P3 + TRNA(Tyr) + tyr-L -> L-Tyrosyl-tRNA(Tyr) + Diphosphate + AMP C10H12N5O7P in the cytosol. Tyrosyl-tRNA synthetase (EC 6.1.1.1), no gene assigned.